One subsystem of 1305734.0 (lanl/friendlyNets), a genome-scale metabolic model of Polaromonas sp. EUR3 1.2.1: 11 reactions and 9 genes.
The model file names no subsystems; reactions are grouped by the subsystem or pathway that their identifiers have in BiGG, VMH, KEGG or MetaCyc, so a group may be only a fragment of its pathway.

1. Acetyl-CoA:D-glucosamine-1-phosphate N-acetyltransferase, EC 2.3.1.157
   D-Glucosamine1-phosphate + Acetyl-CoA → N-Acetyl-D-glucosamine1-phosphate + CoA + H+  (cytosol)
   Genes: MCZ8254268.1 and MCZ8254268.1

2. UTP:N-acetyl-alpha-D-glucosamine-1-phosphate uridylyltransferase, EC 2.7.7.23
   UTP + N-Acetyl-D-glucosamine1-phosphate → PPi + UDP-N-acetylglucosamine  (cytosol)
   Genes: MCZ8254268.1 and MCZ8254268.1

3. UDP-N-acetyl-D-glucosamine 2-epimerase, EC 3.2.1.183, 5.1.3.14
   H2O + UDP-N-acetylglucosamine → N-Acetyl-D-mannosamine + UDP  (cytosol)
   Genes: MCZ8256831.1

4. phosphoenolpyruvate:N-acetyl-D-mannosamine C-(1-carboxyvinyl)transferase (phosphate-hydrolysing, 2-carboxy-2-oxoethyl-forming), EC 2.5.1.56, 4.1.3.19
   H2O + Phosphoenolpyruvate + N-Acetyl-D-mannosamine → Phosphate + Neu5Ac  (cytosol)
   Genes: MCZ8254753.1

5. CTP:N-acetylneuraminate cytidylyltransferase, EC 2.7.7.43
   Neu5Ac + CTP → CMP-N-acetylneuraminate + PPi + H+  (cytosol)
   Genes: MCZ8254751.1

6. UDP-N-acetyl-D-glucosamine 4-epimerase, EC 5.1.3.2, 5.1.3.7
   UDP-N-acetylglucosamine ⇌ UDP-N-acetyl-D-galactosamine  (cytosol)
   Genes: MCZ8255800.1

7. UDP-N-acetyl-D-glucosamine 2-epimerase, EC 5.1.3.14
   UDP-N-acetylglucosamine ⇌ UDP-N-acetyl-D-mannosamine  (cytosol)
   Genes: MCZ8256831.1

8. Phosphoenolpyruvate:UDP-N-acetyl-D-glucosamine 1-carboxyvinyl-transferase, EC 2.5.1.7
   UDP-N-acetylglucosamine + Phosphoenolpyruvate → UDP-N-acetylglucosamine enolpyruvate + Phosphate  (cytosol)
   Genes: MCZ8254916.1

9. UDP-N-acetylmuramate:NADP+ oxidoreductase, EC 1.1.1.158, 1.3.1.98
   NADPH + H+ + UDP-N-acetylglucosamine enolpyruvate → NADP + UDP-MurNAc  (cytosol)

10. UDP-N-acetyl-D-glucosamine:NAD+ 6-oxidoreductase, EC 1.1.1.136
   H2O + 2 NAD + UDP-N-acetylglucosamine ⇌ UDP-N-acetyl-D-glucosaminouronate + 2 NADH + 3 H+  (cytosol)
   Genes: MCZ8255801.1

11. D-Glucosamine 1-phosphate 1,6-phosphomutase, EC 5.4.2.10
   D-Glucosamine1-phosphate ⇌ D-Glucosamine phosphate  (cytosol)
   Genes: MCZ8257666.1 or MCZ8258422.1

Genes: MCZ8254751.1, MCZ8256831.1, MCZ8255800.1, MCZ8254753.1, MCZ8254916.1, MCZ8255801.1, MCZ8254268.1, MCZ8257666.1, MCZ8258422.1

Subsystem: Amino sugar and nucleotide sugar metabolism